Glycosphingolipid biosynthesis-ganglio series in Homo sapiens
Subsystem of blankName (saracardoso/Metabolic_Models), a genome-scale metabolic model of Homo sapiens. It holds 32 reactions and 24 genes.

- LacCer pool + UDP-N-acetyl-D-galactosamine -> GA2 + H+ + UDP in the cytosol. MAR00815 (EC 2.4.1.92), encoded by B4GALNT1.
- GA2 + UDP-galactose -> GA1 + H+ + UDP in the cytosol. MAR00816 (EC 2.4.1.62), encoded by B3GALT4.
- CMP-N-acetylneuraminate + GA1 -> CMP + GM1b + H+ in the cytosol. MAR00817 (EC 2.4.99.4), encoded by ST3GAL1 or ST3GAL4 or ST3GAL2.
- CMP-N-acetylneuraminate + GM1b -> CMP + GD1c + H+ in the cytosol. MAR00822 (EC 2.4.99.-), encoded by ST8SIA5. Closed in the default model.
- CMP-N-acetylneuraminate + GM1b -> CMP + GD1a + H+ in the cytosol. MAR00823 (EC 2.4.99.-, 2.4.99.7), encoded by ST6GALNAC5 or ST6GALNAC4 or ST6GALNAC6 or ST6GALNAC3.
- GD1a + H2O -> GM1 + N-acetylneuraminate in the cytosol. MAR00838 (EC 3.2.1.18), encoded by NEU2 or NEU3 or NEU4 or NEU1.
- GM1 + H2O -> galactose + GM2 in the cytosol. MAR00830 (EC 3.2.1.23), encoded by LCT and GLB1L and GLB1 and TMPPE.
- GM2 + H2O -> GM3 + N-acetylgalactosamine in the cytosol. MAR00828 (EC 3.2.1.52), encoded by HEXB or HEXD or HEXA.
- GM3 + H2O -> LacCer pool + N-acetylneuraminate in the cytosol. MAR00825 (EC 3.2.1.18), encoded by NEU2 or NEU3 or NEU4 or NEU1. Closed in the default model.
- CMP-N-acetylneuraminate + LacCer pool -> CMP + GM3 + H+ in the cytosol. MAR00824 (EC 2.4.99.9), encoded by ST3GAL5.
- GM3 + UDP-N-acetyl-D-galactosamine -> GM2 + H+ + UDP in the cytosol. MAR00827 (EC 2.4.1.92), encoded by B4GALNT1.
- GM2 + UDP-galactose -> GM1 + H+ + UDP in the cytosol. MAR00829 (EC 2.4.1.62), encoded by B3GALT4.
- CMP-N-acetylneuraminate + GM1 -> CMP + GD1a + H+ in the cytosol. MAR00837 (EC 2.4.99.4), encoded by ST3GAL1 or ST3GAL4 or ST3GAL2.
- CMP-N-acetylneuraminate + GD1a -> CMP + GT1a + H+ in the cytosol. MAR00839 (EC 2.4.99.-), encoded by ST8SIA5. Closed in the default model.
- CMP-N-acetylneuraminate + GT1a -> CMP + GQ1b + H+ in the cytosol. MAR00854 (EC 2.4.99.8), encoded by ST8SIA1. Closed in the default model.
- GQ1b + H2O -> GT1b + N-acetylneuraminate in the cytosol. MAR00847 (EC 3.2.1.18), encoded by NEU2 or NEU3 or NEU4 or NEU1. Closed in the default model.
- GT1b + H2O -> GD1b + N-acetylneuraminate in the cytosol. MAR00845 (EC 3.2.1.18), encoded by NEU2 or NEU3 or NEU4 or NEU1. Closed in the default model.
- CMP-N-acetylneuraminate + GD1b -> CMP + GT1b + H+ in the cytosol. MAR00844 (EC 2.4.99.4), encoded by ST3GAL1 or ST3GAL4 or ST3GAL2.
- CMP-N-acetylneuraminate + GT1b -> CMP + GQ1b + H+ in the cytosol. MAR00846 (EC 2.4.99.-), encoded by ST8SIA5. Closed in the default model.
- CMP-N-acetylneuraminate + GT1b -> CMP + GQ1balpha + H+ in the cytosol. MAR00848 (EC 2.4.99.-), encoded by ST6GALNAC6.
- CMP-N-acetylneuraminate + GD1a -> CMP + GT1b + H+ in the cytosol. MAR00853 (EC 2.4.99.8), encoded by ST8SIA1. Closed in the default model.
- CMP-N-acetylneuraminate + GM1 -> CMP + GD1b + H+ in the cytosol. MAR00852 (EC 2.4.99.8), encoded by ST8SIA1.
- GM2 + H2O -> GA2 + N-acetylneuraminate in the cytosol. MAR00850 (EC 3.2.1.18), encoded by NEU2 or NEU3 or NEU4 or NEU1. Closed in the default model.
- GA2 + H2O -> LacCer pool + N-acetylgalactosamine in the cytosol. MAR00821 (EC 3.2.1.52), encoded by HEXB or HEXD or HEXA.
- CMP-N-acetylneuraminate + GA2 -> CMP + GM2 + H+ in the cytosol. MAR00849 (EC 2.4.99.9), encoded by ST6GALNAC2 or ST3GAL5. Closed in the default model.
- CMP-N-acetylneuraminate + GM2 -> CMP + GD2 + H+ in the cytosol. MAR00851 (EC 2.4.99.8), encoded by ST8SIA1.
- GD2 + UDP-galactose -> GD1b + H+ + UDP in the cytosol. MAR00843 (EC 2.4.1.62), encoded by B3GALT4.
- CMP-N-acetylneuraminate + GM3 -> CMP + GD3 + H+ in the cytosol. MAR00841 (EC 2.4.99.8), encoded by ST8SIA1. Closed in the default model.
- GD3 + UDP-N-acetyl-D-galactosamine -> GD2 + H+ + UDP in the cytosol. MAR00842 (EC 2.4.1.92), encoded by B4GALNT1. Closed in the default model.
- CMP-N-acetylneuraminate + GD3 -> CMP + GT3 + H+ in the cytosol. MAR00855 (EC 2.4.99.8, 2.4.99.-), encoded by ST8SIA5 or ST8SIA1.
- GA1 + H2O -> GA2 + galactose in the cytosol. MAR00819 (EC 3.2.1.23), encoded by LCT and GLB1L and GLB1 and TMPPE.
- CMP-N-acetylneuraminate + GA1 -> CMP + GM1 + H+ in the cytosol. MAR00820 (EC 2.4.99.9), encoded by ST3GAL5.